Branched-Chain Amino Acid Biosynthesis in an organism or community that the file does not name
Subsystem of MM130.1 (migp11/consistency-analysis), a genome-scale metabolic model of an organism or community that the file does not name. It holds 15 reactions and 1 gene.

reaction | equation | compartment | EC | gene rule | PMID
L-threonine ammonia-lyase | L-Threonine → NH3 + 2-Oxobutyrate | cytosol | 4.3.1.19 | GENE | -
(S)-2-Aceto-2-hydroxybutanoate pyruvate-lyase (carboxylating) | 2-Oxobutyrate + 2-Hydroxyethyl-ThPP → 2-Aceto-2-hydroxybutanoate + TPP | cytosol | 2.2.1.6 | GENE | -
(S)-2-Aceto-2-hydroxybutanoate:NADP+ oxidoreductase (isomerizing) | 2-Aceto-2-hydroxybutanoate → (R)-3-Hydroxy-3-methyl-2-oxopentanoate | cytosol | 1.1.1.86 | GENE | -
(R)-2,3-Dihydroxy-3-methylpentanoate:NADP+ oxidoreductase | H+ + NADPH + (R)-3-Hydroxy-3-methyl-2-oxopentanoate → 2,3-Dihydroxy-3-methylvalerate + NADP | cytosol | 1.1.1.86 | GENE | -
(R)-2,3-Dihydroxy-3-methylpentanoate hydro-lyase | 2,3-Dihydroxy-3-methylvalerate → 3MOP + H2O | cytosol | 4.2.1.9 | GENE | -
L-Isoleucine:NAD+ oxidoreductase(deaminating) | NAD + L-Isoleucine + H2O ⇌ NADH + NH3 + 3MOP + H+ | cytosol | 1.4.1.9 | GENE | -
2,3-Dihydroxy-3-methylbutanoate hydro-lyase | 2,3-Dihydroxy-isovalerate → 3-Methyl-2-oxobutanoate + H2O | cytosol | 4.2.1.9 | GENE | -
3-Carboxy-3-hydroxy-4-methylpentanoate 3-methyl-2-oxobutanoate-lyase | 3-Methyl-2-oxobutanoate + Acetyl-CoA + H2O → CoA + 2-Isopropylmalate + H+ | cytosol | 2.3.3.13 | GENE | -
2-Isopropylmalate hydro-lyase | 2-Isopropylmalate → 2-Isopropylmaleate + H2O | cytosol | 4.2.1.33 | GENE | -
3-Isopropylmalate hydro-lyase | 2-Isopropylmaleate + H2O → 3-Isopropylmalate | cytosol | 4.2.1.33 | GENE | -
3-Isopropylmalate:NAD+ oxidoreductase | 3-Isopropylmalate + NAD → NADH + 2-isopropyl-3-oxosuccinate + H+ | cytosol | 1.1.1.85 | GENE | -
L-Valine:NAD+ oxidoreductase(deaminating) | L-Valine + H2O + NAD ⇌ NADH + NH3 + 3-Methyl-2-oxobutanoate + H+ | cytosol | 1.4.1.9 | GENE | -
2-Acetolactate pyruvate-lyase (carboxylating) | Pyruvate + 2-Hydroxyethyl-ThPP → TPP + ALCTT | cytosol | 2.2.1.6 | GENE | -
2-Acetolactate methylmutase | ALCTT ⇌ 2-Oxo-3-hydroxyisovalerate | cytosol | 5.4.99.3 | GENE | -
(R)-2,3-Dihydroxy-3-methylbutanoate:NADP+ oxidoreductase | NADP + 2,3-Dihydroxy-isovalerate ⇌ 2-Oxo-3-hydroxyisovalerate + NADPH + H+ | cytosol | 1.1.1.86 | GENE | -